Butanoate metabolism - Bifidobacterium longum BXY01
KEGG pathway blx00650
Organism: Bifidobacterium longum BXY01 (Prokaryotes > Bacteria > Actinomycetota > Bifidobacterium)
Derived from the reference map by orthology, which does not show that the pathway is active here.
Class: Metabolism > Carbohydrate metabolism

Reactions:
Succinate <=> Fumarate. Quinone + Succinate <=> Hydroquinone + Fumarate (R02164, EC 1.3.5.1). Catalysed by succinate dehydrogenase flavoprotein subunit: GS08_04130; succinate dehydrogenase iron-sulfur subunit: GS08_04125.
Pyruvate => Acetyl-CoA. Acetyl-CoA + Formate <=> CoA + Pyruvate (R00212, EC 2.3.1.54). Catalysed by formate C-acetyltransferase: GS08_04050.
Pyruvate => (S)-2-Acetolactate. (S)-2-Acetolactate + CO2 <=> 2 Pyruvate (R00226, EC 2.2.1.6). Catalysed by acetolactate synthase I/II/III large subunit: GS08_01955; acetolactate synthase I/III small subunit: GS08_01950.
(S)-2-Acetolactate => (R)-Acetoin. (S)-2-Acetolactate <=> (R)-Acetoin + CO2 (R02948, EC 4.1.1.5). Catalysed by acetolactate decarboxylase: GS08_09105.
Butanal => Butanoyl-CoA. Butanal + CoA + NAD+ <=> Butanoyl-CoA + NADH + H+ (R01172, EC 1.2.1.10). Catalysed by acetaldehyde dehydrogenase / alcohol dehydrogenase: GS08_09115.
